SRR9205696.asm1 (Gibbons-Lab/2021_microbiome_course_data): genome-scale metabolic model of an organism or community that the file does not name
File SRR9205696.asm1.xml.gz in the GitHub repository Gibbons-Lab/2021_microbiome_course_data.
Description: This model was built with CarveMe version 1.5.1

The model has 2009 reactions, 1245 metabolites and 520 genes. Metabolites by compartment: cytosol 823, periplasm 218, extracellular space 204.
The model file names no subsystems; reactions are grouped by the subsystem or pathway that their identifiers have in BiGG, VMH, KEGG or MetaCyc, so a group may be only a fragment of its pathway.

Subsystems (reactions, genes):
- Exchange and demand reactions: 197, 0
- Transport, Inner Membrane: 159, 48
- Transport: 107, 55
- Nucleotide Salvage Pathway: 103, 45
- Glycerophospholipid metabolism: 94, 12
- Alternate Carbon Metabolism: 92, 75
- Cofactor and Prosthetic Group Biosynthesis: 91, 77
- PHAs Metabolism: 72, 3
- Transport, Outer Membrane Porin: 69, 2
- Inorganic Ion Transport and Metabolism: 50, 35
- Nucleotide Metabolism: 46, 18
- Cell Envelope Biosynthesis: 45, 28
- Transport, extracellular: 34, 20
- Amino Acid Metabolism: 30, 20
- Glycolysis / Gluconeogenesis: 29, 36
- Purine and Pyrimidine Biosynthesis: 28, 28
- Reactions with no subsystem: 27, 21
- Arginine and proline metabolism: 26, 21
- Transport, Outer Membrane: 23, 7
- Methionine Metabolism: 23, 12
- Oxidative Phosphorylation: 23, 26
- Histidine metabolism: 21, 15
- Pyruvate metabolism: 20, 24
- Valine, leucine, and isoleucine metabolism: 20, 15
- Tyrosine, Tryptophan, and Phenylalanine Metabolism: 18, 16
- Butanoate metabolism: 17, 12
- Murein Recycling: 17, 9
- Pyrimidine metabolism: 17, 5
- Folate Metabolism: 16, 15
- Transport, solvent extrusion: 16, 7
- Threonine and Lysine Metabolism: 16, 21
- Fatty Acid Metabolism: 16, 6
- Cofactor and Prosthetic Group Metabolism: 16, 19
- Cysteine Metabolism: 15, 15
- Glycine and Serine Metabolism: 14, 15
- Membrane Lipid Metabolism: 13, 9
- Amino acids and related molecules: 13, 12
- Citric Acid Cycle: 12, 12
- Pentose phosphate pathway: 12, 10
- Xenobiotic tolerance: 11, 3
- Nucleotides and nucleic acids: 10, 6
- ATP-driven transport: 10, 4
- Starch and sucrose metabolism: 10, 11
- Alanine and Aspartate Metabolism: 9, 10
- Murein Biosynthesis: 9, 5
- Central Metabolism: 8, 12
- Purine metabolism: 8, 5
- Polyprenyl Metabolism: 8, 4
- Glutamate metabolism: 8, 10
- Metabolite Repair: 8, 1
- Lysine biosynthesis: 7, 6
- Glycine, serine and threonine metabolism: 7, 9
- Fructose and mannose metabolism: 6, 4
- Folate biosynthesis: 6, 3
- NAD Metabolism: 6, 6
- Valine, leucine and isoleucine degradation: 6, 3
- Iron uptake and metabolism: 6, 4
- Lipid Metabolism: 6, 4
- Lipids: 5, 6
- Fatty Acid Degradation: 5, 6
- Nucleotides: 5, 2
- Nitrogen metabolism: 5, 4
- Methylglyoxal Metabolism: 5, 7
- Pyrimidine catabolism: 5, 2
- Fatty acid activation: 5, 5
- Carbohydrates and related molecules: 5, 4
- Anaplerotic Reactions: 5, 5
- Pentose and glucuronate interconversions: 4, 2
- Propanoate metabolism: 4, 2
- Selenoamino acid metabolism: 4, 3
- Transport, ABC system: 4, 5
- Alginate biosynthesis: 4, 2
- Aromatic Compound degradation: 4, 2
- Heavy Metal Tolerance: 4, 2
- Redox Metabolism: 4, 4
- Galactose metabolism: 4, 3
- Fatty acid synthesis: 4, 6
- Terpenoid backbone biosynthesis: 4, 3
- Xylan Metabolism: 4, 2
- Carbohydrate Metabolism: 3, 2
- Amino acid metabolism: Valine, Leucine and Isoleucine biosynthesis: 3, 2
- Riboflavin metabolism: 3, 4
- Energy Production and Conversion: 3, 3
- Purine metabolism (De novo): 3, 4
- Phenylalanine, tyrosine and tryptophan biosynthesis: 3, 2
- Secondary transporters: 3, 3
- Alternate Carbon and Nitrogen source, D Amino acids Metabolism: 3, 1
- Glyoxylate and dicarboxylate metabolism: 3, 4
- One carbon pool by folate: 3, 5
- Stickland Reaction: 3, 2
- Channel-type facilitator: 3, 6
- Cell Wall/Membrane/Envelope Metabolism: 3, 3
- TCA cycle: 3, 5
- Alternate Carbon: 2, 1
- Pantothenate and CoA biosynthesis: 2, 2
- Transport of unknown mechanism: 2, 0
- beta-Alanine metabolism: 2, 3
- Sulfur metabolism: 2, 1
- Nicotinate and nicotinamide metabolism: 2, 1
- ROS Detoxification: 2, 3
- Energy Metabolism: 2, 3
- Glucan Metabolism: 2, 2
- Mannan Metabolism: 2, 1
- Biomass and maintenance functions: 2, 2
- Gluconeogenesis: 2, 1
- Aminosugar metabolism: 2, 3
- Urea cycle and metabolism of amino groups: 1, 0
- PHB byosynthesis: 1, 1
- Aminosugars metabolism: 1, 0
- Alternate Carbon, Butanediol Metabolism: 1, 1
- Amino acid metabolism: Cysteine and Methionine metabolism: 1, 1
- IMP Biosynthesis: 1, 2
- Glycerolipid metabolism: 1, 3
- Ubiquinone Biosynthesis: 1, 1
- Cofactor and Prosthetic Group Biosynthesis, Pantothenate and CoA Biosynthesis: 1, 1
- Urea cycle/amino group metabolism: 1, 1
- Cell Envelope Biosynthesis, Cellulose Metabolism: 1, 1
- Other Amino Acid Metabolism: 1, 2
- Other function: 1, 1
- Membrane bioenergetics: 1, 2
- Cholesterol metabolism: 1, 3
- Putative Transporters: 1, 1
- Glyoxylate Metabolism: 1, 1
- Photorespiration/Glyoxylate Degredation: 1, 1
- Glutathione metabolism: 1, 2
- Teichoic acid biosynthesis: 1, 1
- Sulfite metabolism: 1, 0
- Citrate cycle (TCA cycle): 1, 1
- Fatty acid elongation: 1, 5
- Laminarine Metabolism: 1, 2
- Lysine metabolism: 1, 1
- Cofactor and Prosthetic Group Biosynthesis, Terpenoid backbone biosynthesis: 1, 1
- Inositol phosphate metabolism: 1, 0
- Cofactor biosynthesis: Folate biosynthesis: 1, 2
- Other: 1, 0
- NO3 transport: 1, 0
- Nitrite metabolism: 1, 1
- Ubiquinone and other terpenoid-quinone biosynthesis: 1, 0
- Vitamin B6 metabolism: 1, 0
- Aromatic Compounds Degradation, Phenylacetyl CoA Catabolom: 1, 0
- Vitamins and Cofactor Biosynthesis: 1, 1
- CoA Biosynthesis: 1, 1
- Translation: 1, 1
- PEP-dependent transporter: 1, 1
- Glycogen and sucrose metabolism: 1, 1
- Thiamine metabolism: 1, 0
- Tryptophan metabolism: 1, 2
- Peptidoglycan Metabolism: 1, 1

Biomass reaction Biomass reaction: 0.000223 10-Formyltetrahydrofolate + 0.513689 L-Alanine + 0.000223 S-Adenosyl-L-methionine + 0.295792 L-Arginine + 0.241055 L-Asparagine + 0.241055 L-Aspartate + 54.1248 ATP + 0.005205 Calcium + 0.005205 Chloride + 0.000576 Coenzyme A + 0.0001 Co2+ + 0.133508 CTP + 0.000709 Copper + 0.09158 L-Cysteine + 0.026166 DATP + 0.027017 DCTP + 0.027017 DGTP + 0.026166 DTTP + 0.000223 Flavin adenine dinucleotide oxidized + 0.006715 Fe2+ + 0.007808 Iron (Fe3+) + 0.26316 L-Glutamine + 0.26316 L-Glutamate + 0.612638 Glycine + 0.215096 GTP + 48.6015 H2O + 0.094738 L-Histidine + 0.290529 L-Isoleucine + 0.195193 Potassium + 0.450531 L-Leucine + 0.343161 L-Lysine + 0.153686 L-Methionine + 0.008675 Magnesium + 0.000223 5,10-Methylenetetrahydrofolate + 0.000691 Manganese + 0.0001 Menaquinol 8 + 0.001831 Nicotinamide adenine dinucleotide + 0.000447 Nicotinamide adenine dinucleotide phosphate + 0.185265 L-Phenylalanine + 0.221055 L-Proline + 0.000223 Pyridoxal 5'-phosphate + 0.000223 Riboflavin C17H20N4O6 + 0.215792 L-Serine + 0.004338 Sulfate + 0.000223 5,6,7,8-Tetrahydrofolate + 0.000223 Thiamine diphosphate + 0.253687 L-Threonine + 0.056843 L-Tryptophan + 0.137896 L-Tyrosine + 0.1 Undecaprenyl-diphospho-N-acetylmuramoyl-(N-acetylglucosamine)-L-ala-D-glu-meso-2,6-diaminopimeloyl-D-ala-D-ala + 0.144104 UTP + 0.423162 L-Valine + 0.000341 Zinc => 53.95 ADP + 53.95 H+ + 53.9457 Phosphate + 0.773903 Diphosphate